Tyrosine metabolism in Bifidobacterium breve (strain NCIMB 8807 / UCC2003)
Subsystem of Path2Models BMID000000142607, a genome-scale metabolic model of Bifidobacterium breve (strain NCIMB 8807 / UCC2003). It holds 4 reactions and 3 genes.
The model assigns no subsystems; reactions are grouped by the KEGG pathway of their KEGG reaction, so a group may be only a fragment of its pathway. Arrows are two-way because the pipeline did not curate directions.

1. 3,4-dihydroxyphenylethyleneglycol:NAD+ oxidoreductase (MNXR111_i), EC 1.1.1.1
   3,4-dihydroxyphenylethyleneglycol + NAD(+) <=> H(+) + NADH(2-) + 3,4-dihydroxymandelaldehyde  (intracellular)
   Genes: Bbr_1645

2. L-tyrosine:2-oxoglutarate aminotransferase (MNXR32524_i), EC 2.6.1.1, 2.6.1.5, 2.6.1.57, 2.6.1.9
   2-oxoglutarate + L-tyrosine zwitterion <=> 3-(4-hydroxyphenyl)pyruvate + L-glutamate  (intracellular)
   Genes: Bbr_0988 or Bbr_1284

3. L-Tyrosine:oxygen oxidoreductase (deaminating) (MNXR14134_i), EC 1.4.3.2
   H(+) + H2O + dioxygen + L-tyrosine zwitterion <=> H(+) + NH4(+) + 3-(4-hydroxyphenyl)pyruvate + hydrogen peroxide  (intracellular)
   Genes: Bbr_0988 or Bbr_1284

4. L-tyrosine:pyruvate aminotransferase (MNXR18726_i), EC 2.6.1.58
   pyruvate + L-tyrosine zwitterion <=> 3-(4-hydroxyphenyl)pyruvate + L-alanine zwitterion  (intracellular)
   Genes: Bbr_0988 or Bbr_1284

Genes: Bbr_1645, Bbr_0988, Bbr_1284